# Riboflavin metabolism - Escherichia coli K-12 MDS42
KEGG pathway ecok00740
Organism: Escherichia coli K-12 MDS42 (Prokaryotes > Bacteria > Enterobacteria > Escherichia)
Genes are placed on KEGG's reference pathway by orthology. The organism may not use every step.
Class: Metabolism > Metabolism of cofactors and vitamins

Riboflavin biosynthesis, plants and bacteria, GTP => riboflavin/FMN/FAD (module M00125, complete in this genome)
1. GTP => 2,5-Diamino-6-(5-phospho-D-ribosylamino)pyrimidin-4(3H)-one. GTP + 4 H2O <=> Formate + 2,5-Diamino-6-(5-phospho-D-ribosylamino)pyrimidin-4(3H)-one + 2 Orthophosphate (R00425, EC 3.5.4.25). Catalysed by GTP cyclohydrolase II: ribA (ECMDS42_1075).
2. 2,5-Diamino-6-(5-phospho-D-ribosylamino)pyrimidin-4(3H)-one => 5-Amino-6-(5'-phosphoribosylamino)uracil. 2,5-Diamino-6-(5-phospho-D-ribosylamino)pyrimidin-4(3H)-one + H2O <=> 5-Amino-6-(5'-phosphoribosylamino)uracil + Ammonia (R03459, EC 3.5.4.26). Catalysed by diaminohydroxyphosphoribosylaminopyrimidine deaminase / 5-amino-6-(5-phosphoribosylamino)uracil reductase: ribD (ECMDS42_0313).
3. 5-Amino-6-(5'-phosphoribosylamino)uracil => 5-Amino-6-(5'-phospho-D-ribitylamino)uracil. 5-Amino-6-(5'-phospho-D-ribitylamino)uracil + NADP+ <=> 5-Amino-6-(5'-phosphoribosylamino)uracil + NADPH + H+ (R03458, EC 1.1.1.193). Catalysed by diaminohydroxyphosphoribosylaminopyrimidine deaminase / 5-amino-6-(5-phosphoribosylamino)uracil reductase: ribD.
4. 5-Amino-6-(5'-phospho-D-ribitylamino)uracil => 5-Amino-6-(1-D-ribitylamino)uracil. 5-Amino-6-(5'-phospho-D-ribitylamino)uracil + H2O <=> 5-Amino-6-(1-D-ribitylamino)uracil + Orthophosphate (R07280, EC 3.1.3.104). Catalysed by FMN hydrolase / 5-amino-6-(5-phospho-D-ribitylamino)uracil phosphatase: ybjI (ECMDS42_0695); FMN hydrolase / 5-amino-6-(5-phospho-D-ribitylamino)uracil phosphatase: yigB (ECMDS42_3253).
5. New starting compound: D-Ribulose 5-phosphate => L-3,4-Dihydroxybutan-2-one 4-phosphate. D-Ribulose 5-phosphate <=> L-3,4-Dihydroxybutan-2-one 4-phosphate + Formate (R07281, EC 4.1.99.12). Catalysed by 3,4-dihydroxy 2-butanone 4-phosphate synthase: ribB (ECMDS42_2516).
6. 5-Amino-6-(1-D-ribitylamino)uracil + L-3,4-Dihydroxybutan-2-one 4-phosphate => 6,7-Dimethyl-8-(D-ribityl)lumazine. 5-Amino-6-(1-D-ribitylamino)uracil + L-3,4-Dihydroxybutan-2-one 4-phosphate <=> 6,7-Dimethyl-8-(D-ribityl)lumazine + 2 H2O + Orthophosphate (R04457, EC 2.5.1.78). Catalysed by 6,7-dimethyl-8-ribityllumazine synthase: ribE (ECMDS42_0314).
7. 6,7-Dimethyl-8-(D-ribityl)lumazine => Riboflavin. 2 6,7-Dimethyl-8-(D-ribityl)lumazine <=> Riboflavin + 5-Amino-6-(1-D-ribitylamino)uracil (R00066, EC 2.5.1.9). Catalysed by riboflavin synthase: ribC (ECMDS42_1333).
8. Riboflavin => FMN. ATP + Riboflavin <=> ADP + FMN (R00549, EC 2.7.1.26). Catalysed by riboflavin kinase / FMN adenylyltransferase: ribF (ECMDS42_0018).
9. FMN => FAD. ATP + FMN <=> Diphosphate + FAD (R00161, EC 2.7.7.2). Catalysed by riboflavin kinase / FMN adenylyltransferase: ribF.

Further reactions
FMN => Riboflavin. FMN + H2O <=> Riboflavin + Orthophosphate (R00548, EC 3.1.3.102, 3.1.3.2). Catalysed by 4-phytase / acid phosphatase: appA (ECMDS42_0832); acid phosphatase (class B): aphA (ECMDS42_3493); FMN hydrolase / 5-amino-6-(5-phospho-D-ribitylamino)uracil phosphatase: ybjI; FMN hydrolase / 5-amino-6-(5-phospho-D-ribitylamino)uracil phosphatase: yigB.
Riboflavin => Reduced riboflavin. Reduced riboflavin + NADP+ <=> Riboflavin + NADPH + H+ (R05707, EC 1.5.1.41). Catalysed by NAD(P)H-flavin reductase: fre (ECMDS42_3282).
FMN => Reduced FMN. Reduced FMN + NAD+ <=> FMN + NADH + H+ (R05705, EC 1.5.1.41). Catalysed by NAD(P)H-flavin reductase: fre.
Dimethylallyl phosphate + Reduced FMN => Prenylated FMNH2. Dimethylallyl phosphate + Reduced FMN <=> Prenylated FMNH2 + Orthophosphate (R11225, EC 2.5.1.129). Catalysed by flavin prenyltransferase: ubiX (ECMDS42_1882).
FMN => Reduced FMN. Reduced FMN + NADP+ <=> FMN + NADPH + H+ (R05706, EC 1.5.1.38). Catalysed by FMN reductase: ssuE (ECMDS42_0789).
Riboflavin => Reduced riboflavin. Reduced riboflavin + NAD+ <=> Riboflavin + NADH + H+ (R09750, EC 1.5.1.41). Catalysed by NAD(P)H-flavin reductase: fre.
Dimethylallyl diphosphate => Dimethylallyl phosphate. Dimethylallyl diphosphate + H2O <=> Dimethylallyl phosphate + Orthophosphate (R12896, EC 3.6.1.-). Catalysed by ADP-ribose diphosphatase: nudF (ECMDS42_2509); phosphatase NudJ: ymfB (ECMDS42_0955).
Prenol => Dimethylallyl phosphate. Prenol + ATP <=> Dimethylallyl phosphate + ADP (R12897, EC 2.7.1.-). Catalysed by hydroxyethylthiazole kinase: thiM (ECMDS42_1670).

Compounds on the reference map, across all species
FAD; GTP; FMN; D-Ribulose 5-phosphate; Dimethylallyl diphosphate; Riboflavin; Ribitol; Reduced riboflavin; 5-Amino-6-(5'-phosphoribosylamino)uracil; 2,5-Diamino-6-(5-phospho-D-ribosylamino)pyrimidin-4(3H)-one; FADH2; Prenol; Lumichrome; Reduced FMN; Dimethylbenzimidazole; 6,7-Dimethyl-8-(D-ribityl)lumazine; 5-Amino-6-(5'-phospho-D-ribitylamino)uracil; 5-Amino-6-(1-D-ribitylamino)uracil; 7-Hydroxy-6-methyl-8-ribityllumazine; L-3,4-Dihydroxybutan-2-one 4-phosphate; 2-Amino-5-formylamino-6-(5-phospho-D-ribosylamino)pyrimidin-4(3H)-one; 2,5-Diamino-6-(5-phospho-D-ribitylamino)pyrimidin-4(3H)-one; Dimethylallyl phosphate; Prenylated FMNH2

Modules complete in this genome
Riboflavin biosynthesis, plants and bacteria, GTP => riboflavin/FMN/FAD (M00125)

Related pathways
Pentose phosphate pathway; Pentose and glucuronate interconversions; Purine metabolism; Porphyrin metabolism; Terpenoid backbone biosynthesis
